Glycerophospholipid metabolism in Clostridium botulinum
Subsystem of 1491.662 (emmamglass/PATHGENN), a genome-scale metabolic model of Clostridium botulinum. It holds 23 reactions and 27 genes.
The model file names no subsystems; reactions are grouped by the subsystem or pathway that their identifiers have in BiGG, VMH, KEGG or MetaCyc, so a group may be only a fragment of its pathway.
The model names genes by KEGG entries, such as lst:LSS_02669. These are probably homologs, not this organism's own genes.

reaction | equation | compartment | EC | gene rule | PMID
rxn06090_c: Phsophatidyl-L-serine carboxy-lyase | H+ + ps_BS ⇌ CO2 + Phosphatidylethanolamine | cytosol | 4.1.1.65 | lst:LSS_02669 or lbl:LBL_1850 or lwl:FHG68_12300 or lbj:LBJ_1632 or cby:CLM_0028 | -
rxn06086_c: Phosphatidylethanolamine phosphatidohydrolase | Phosphatidylethanolamine + H2O ⇌ 1,2-diacyl-sn-glycerol 3-phosphate + H+ + Aminoethanol | cytosol | 3.1.4.4 | sva:SVA_2285 or noc:Noc_1912 or tee:Tel_01060 | -
rxn00539_c: Ethanolamine Ammonia-Lyase (Acetaldehyde-Forming) | Aminoethanol → NH3 + Acetaldehyde | cytosol | 4.3.1.7 | cbar:PATL70BA_2488 | -
rxn05963_c: Phosphatidylcholine phosphatidohydrolase | Lecithin + H2O ⇌ H+ + Choline + 1,2-diacyl-sn-glycerol 3-phosphate | cytosol | 3.1.4.4 | sva:SVA_2285 or noc:Noc_1912 or tee:Tel_01060 | -
rxn06043_c: CTP:phosphatidate cytidyltransferase | CTP + 1,2-diacyl-sn-glycerol 3-phosphate ⇌ PPi + CDP-diacylglycerol | cytosol | 2.7.7.41 | cbo:CBO2430 | -
rxn06045_c: CDPdiacylglycerol:sn-glycerol-3-phosphate 3-phosphatidyltransferase | Glycerol-3-phosphate + CDP-diacylglycerol ⇌ Phosphatidylglycerophosphate + CMP + H+ | cytosol | 2.7.8.5 | cbb:CLD_3545 or hru:Halru_2656 or cba:CLB_2269 | -
rxn06080_c: Phosphatidylglycerophosphate phosphohydrolase | H2O + Phosphatidylglycerophosphate ⇌ Phosphate + Phosphatidylglycerol | cytosol | 3.1.3.27 | pvo:PVOR_22114 | -
rxn06079_c: Phosphatidylglycerol cholinephosphohydrolase | Phosphatidylglycerol + H2O ⇌ H+ + Glycerol-3-phosphate + 1,2-Diacyl-sn-glycerol | cytosol | 3.1.4.3 | cbo:CBO2632 | -
rxn37873_c: 1.1.1.8-RXN | NAD + Glycerol-3-phosphate ⇌ NADH + H+ + Glycerone-phosphate | cytosol | 1.1.1.8, 1.1.1.94 | cbb:CLD_2117 | -
rxn31786_c: Glycerol-3-Phosphate Dehydrogenase (Nad(P)+)-(Nadp) | NADP + Glycerol-3-phosphate ⇌ NADPH + H+ + Glycerone-phosphate | cytosol | 1.1.1.94 | cbb:CLD_2117 | -
rxn28327_c: RXN-6841 | FAD + Glycerol-3-phosphate ⇌ Glycerone-phosphate + FADH2 | cytosol | 1.1.5.3, 1.1.99.5 | dtn:DTL3_0443 or hhw:NCTC503_00362 or cbb:CLD_3491 or cbf:CLI_2294 | -
rxn00621_c: CTP:sn-glycerol-3-phosphate cytidylyltransferase | CTP + Glycerol-3-phosphate ⇌ PPi + CDPglycerol | cytosol | 2.7.7.39 | - | -
rxn06087_c: Phosphatidylethanolamine Ethanolaminephosphohydrolase | H2O + Phosphatidylethanolamine ⇌ Phosphoethanolamine + H+ + 1,2-Diacyl-sn-glycerol | cytosol | 3.1.4.3 | cbo:CBO2632 | -
rxn07267_c: cardiolipin synthase | 2 Phosphatidylglycerol ⇌ Cardiolipin + Glycerol | cytosol | 2.7.8.- | cbi:CLJ_B2904 | -
rxn06091_c: S-Adenosyl-L-methionine:phosphatidylethanolamine N-methyltransferase | S-Adenosyl-L-methionine + Phosphatidylethanolamine ⇌ Phosphatidyl-N-methylethanolamine + S-Adenosyl-homocysteine + H+ | cytosol | 2.1.1.17 | btc:CT43_CH4851 | -
rxn32753_c: S-Adenosyl-L-Methionine:Phosphatidyl-N-Dimethylethanolamine N-Methyltransferase | Phosphatidyl-N-dimethylethanolamine + S-Adenosyl-L-methionine ⇌ S-Adenosyl-homocysteine + H+ + Lecithin | cytosol | 2.1.1.71 | btc:CT43_CH4851 | -
rxn33063_c: Phosphatidyl-N-Methylethanolamine N-Methyltransferase | S-Adenosyl-L-methionine + Phosphatidyl-N-methylethanolamine ⇌ S-Adenosyl-homocysteine + H+ + Phosphatidyl-N-dimethylethanolamine | cytosol | 2.1.1.71 | btc:CT43_CH4851 | -
rxn02450_c: L-2-Lysophosphatidylethanolamine aldehydohydrolase | L-1-Lysophosphatidylethanolamine + H2O ⇌ Carboxylic acid + H+ + Glycerophosphoethanolamine | cytosol | 3.1.1.5 | dal:Dalk_2094 | -
rxn06375_c: 1-Acyl-sn-glycero-3-phosphoethanolamine aldehydohydrolase | L-2-Lysophosphatidylethanolamine + H2O ⇌ Carboxylic acid + H+ + Glycerophosphoethanolamine | cytosol | 3.1.1.5 | dal:Dalk_2094 | -
rxn15666_c: 2-Lysophosphatidylcholine Acylhydrolase | 2-Lysolecithin + H2O ⇌ Carboxylic acid + H+ + Glycerophosphocholine | cytosol | 3.1.1.5 | dal:Dalk_2094 | -
rxn33398_c: Sn-Glycero-3-Phosphocholine Glycerophosphohydrolase | Glycerophosphocholine + H2O → Choline + H+ + Glycerol-3-phosphate | cytosol | 3.1.4.2, 3.1.4.46 | cbj:H04402_03013 or bcf:bcf_13095 or cby:CLM_3623 or cby:CLM_1343 | -
rxn15365_c: 2-Acyl-sn-glycero-3-phosphocholine acylhydrolase | 3-Lysolecithin + H2O ⇌ H+ + Glycerophosphocholine + Fatty acid | cytosol | 3.1.1.5 | dal:Dalk_2094 | -
rxn29959_c: Glycerophosphodiester phosphodiesterase (Glycerophosphoethanolamine) | Glycerophosphoethanolamine + H2O → Glycerol-3-phosphate + Aminoethanol + H+ | cytosol | 3.1.4.2, 3.1.4.46 | cbj:H04402_03013 or bcf:bcf_13095 or cby:CLM_3623 or cby:CLM_1343 | -